# Degradation of aromatic compounds - Xylanimonas allomyrinae
KEGG pathway xyl01220
Organism: Xylanimonas allomyrinae (Prokaryotes > Bacteria > Actinomycetota > Xylanimonas)
The steps and any description are KEGG's general ones. This genome's genes are matched to them by orthology.
Only part of this genome's gene assignments is listed here.
Class: Pathway map

Microorganisms are known to be capable of degrading diverse chemical substances including man-made chemicals in the environment that are mostly aromatic compounds. This diagram illustrates combination patterns of reaction modules for biodegradation of aromatic compounds, consisting of three main types of ring dihydroxylation modules, followed by meta- or ortho-cleavage modules, together with an optional preprocessing module for converting methyl group to carboxyl group on the aromatic ring.

## Catechol meta-cleavage, catechol => acetyl-CoA / 4-methylcatechol => propanoyl-CoA (module M00569, partly present)
(1) Catechol => 2-Hydroxymuconate semialdehyde. Catechol + Oxygen <=> 2-Hydroxymuconate semialdehyde (R00816, EC 1.13.11.2). Catalysed by catechol 2,3-dioxygenase: ET495_01780; catechol 2,3-dioxygenase: ET495_03530.
(2) 2-Hydroxymuconate semialdehyde => 2-Hydroxymuconate. 2-Hydroxymuconate semialdehyde + NAD+ + H2O <=> 2-Hydroxymuconate + NADH + H+ (R02762, EC 1.2.1.85). Catalysed by aminomuconate-semialdehyde/2-hydroxymuconate-6-semialdehyde dehydrogenase: ET495_01770.
(3) 2-Hydroxymuconate <=> gamma-Oxalocrotonate (R03966, EC 5.3.2.6). Catalysed by 4-oxalocrotonate tautomerase: ET495_01765.
(4) gamma-Oxalocrotonate => 2-Hydroxy-2,4-pentadienoate. Reaction R02602.
(5) 2-Hydroxy-2,4-pentadienoate => 4-Hydroxy-2-oxopentanoate. 2-Hydroxy-2,4-pentadienoate + H2O <=> 4-Hydroxy-2-oxopentanoate (R02601, EC 4.2.1.80). Catalysed by 2-keto-4-pentenoate hydratase: ET495_01745.
(6) 4-Hydroxy-2-oxopentanoate => Pyruvate + Acetaldehyde. Reaction R00750.
(7) Acetaldehyde => Acetyl-CoA. Acetaldehyde + CoA + NAD+ <=> Acetyl-CoA + NADH + H+ (R00228, EC 1.2.1.10). Catalysed by acetaldehyde dehydrogenase / alcohol dehydrogenase: adhE (ET495_07870); acetaldehyde dehydrogenase: ET495_01750.
(8) New starting compound: 4-Methylcatechol => 2-Hydroxy-5-methyl-cis,cis-muconic semialdehyde. 4-Methylcatechol + Oxygen <=> 2-Hydroxy-5-methyl-cis,cis-muconic semialdehyde (R05295, EC 1.13.11.2). Catalysed by catechol 2,3-dioxygenase: ET495_01780; catechol 2,3-dioxygenase: ET495_03530.
(9) 2-Hydroxy-5-methyl-cis,cis-muconic semialdehyde => 2-Hydroxy-5-methyl-cis,cis-muconate. 2-Hydroxy-5-methyl-cis,cis-muconic semialdehyde + NAD+ + H2O <=> 2-Hydroxy-5-methyl-cis,cis-muconate + NADH + H+ (R05353, EC 1.2.1.85). Catalysed by aminomuconate-semialdehyde/2-hydroxymuconate-6-semialdehyde dehydrogenase: ET495_01770.
(10) 2-Hydroxy-5-methyl-cis,cis-muconate <=> 2-Oxo-5-methyl-cis-muconate (R05389, EC 5.3.2.6). Catalysed by 4-oxalocrotonate tautomerase: ET495_01765.
(11) 2-Oxo-5-methyl-cis-muconate => 2-Hydroxy-cis-hex-2,4-dienoate. Reaction R05374.
(12) 2-Hydroxy-cis-hex-2,4-dienoate => 4-Hydroxy-2-oxohexanoic acid. Reaction R05864.
(13) 4-Hydroxy-2-oxohexanoic acid => Pyruvate + Propanal. Reaction R05298.
(14) Propanal => Propanoyl-CoA. Reaction R09097.

## Further reactions
* trans-Cinnamate => cis-3-(3-Carboxyethenyl)-3,5-cyclohexadiene-1,2-diol. trans-Cinnamate + Oxygen + NADH + H+ <=> cis-3-(3-Carboxyethenyl)-3,5-cyclohexadiene-1,2-diol + NAD+ (R06783, EC 1.14.12.19). Catalysed by 3-phenylpropionate/trans-cinnamate dioxygenase ferredoxin reductase component: ET495_11225.
* 4-Methylbenzyl alcohol => p-Tolualdehyde. 4-Methylbenzyl alcohol + NAD+ <=> p-Tolualdehyde + NADH + H+ (R05282, EC 1.1.1.90). Catalysed by aryl-alcohol dehydrogenase: ET495_11915.
* 2-Methylbenzyl alcohol => 2-Methylbenzaldehyde. 2-Methylbenzyl alcohol + NAD+ <=> 2-Methylbenzaldehyde + NADH + H+ (R05348, EC 1.1.1.90). Catalysed by aryl-alcohol dehydrogenase: ET495_11915.
* 3-Methylbenzyl alcohol => 3-Methylbenzaldehyde. 3-Methylbenzyl alcohol + NAD+ <=> 3-Methylbenzaldehyde + NADH + H+ (R05347, EC 1.1.1.90). Catalysed by aryl-alcohol dehydrogenase: ET495_11915.
* 2-Hydroxy-5-carboxymethylmuconate semialdehyde => 5-Carboxymethyl-2-hydroxymuconate. 2-Hydroxy-5-carboxymethylmuconate semialdehyde + NAD+ + H2O <=> 5-Carboxymethyl-2-hydroxymuconate + NADH + H+ (R04418, EC 1.2.1.60). Catalysed by 5-carboxymethyl-2-hydroxymuconic-semialdehyde dehydrogenase: hpaE (ET495_05305).
* 2-Oxo-2,3-dihydrofuran-5-acetate => 3-Oxoadipate. 2-Oxo-2,3-dihydrofuran-5-acetate + H2O <=> 3-Oxoadipate (R02991, EC 3.1.1.24). Catalysed by 3-oxoadipate enol-lactonase: ET495_04710.
* Benzyl alcohol => Benzaldehyde. Benzyl alcohol + NAD+ <=> Benzaldehyde + NADH + H+ (R01763, EC 1.1.1.90). Catalysed by aryl-alcohol dehydrogenase: ET495_11915.
* 3-Carboxy-cis,cis-muconate => 2-Carboxy-2,5-dihydro-5-oxofuran-2-acetate. 2-Carboxy-2,5-dihydro-5-oxofuran-2-acetate <=> 3-Carboxy-cis,cis-muconate (R03307, EC 5.5.1.2). Catalysed by 3-carboxy-cis,cis-muconate cycloisomerase: ET495_13580.
* 2,3-Dihydroxytoluene => 2-Hydroxy-6-keto-2,4-heptadienoate. 2,3-Dihydroxytoluene + Oxygen <=> 2-Hydroxy-6-keto-2,4-heptadienoate (R04089, EC 1.13.11.2). Catalysed by catechol 2,3-dioxygenase: ET495_01780; catechol 2,3-dioxygenase: ET495_03530.
* 3-Vinylcatechol => 2-Hydroxy-6-oxoocta-2,4,7-trienoate. 3-Vinylcatechol + Oxygen <=> 2-Hydroxy-6-oxoocta-2,4,7-trienoate (R05404, EC 1.13.11.2). Catalysed by catechol 2,3-dioxygenase: ET495_01780; catechol 2,3-dioxygenase: ET495_03530.
* Phenylpropanoate => cis-3-(Carboxy-ethyl)-3,5-cyclo-hexadiene-1,2-diol. Phenylpropanoate + Oxygen + NADH + H+ <=> cis-3-(Carboxy-ethyl)-3,5-cyclo-hexadiene-1,2-diol + NAD+ (R06782, EC 1.14.12.19). Catalysed by 3-phenylpropionate/trans-cinnamate dioxygenase ferredoxin reductase component: ET495_11225.
* 1-Hydroxymethylnaphthalene => 1-Naphthaldehyde. 1-Hydroxymethylnaphthalene + NAD+ <=> 1-Naphthaldehyde + NADH + H+ (R06917, EC 1.1.1.1). Catalysed by acetaldehyde dehydrogenase / alcohol dehydrogenase: adhE; alcohol dehydrogenase, propanol-preferring: adhP (ET495_11770).
* (2-Naphthyl)methanol => 2-Naphthaldehyde. (2-Naphthyl)methanol + NAD+ <=> 2-Naphthaldehyde + NADH + H+ (R06927, EC 1.1.1.1). Catalysed by acetaldehyde dehydrogenase / alcohol dehydrogenase: adhE; alcohol dehydrogenase, propanol-preferring: adhP.
